Phenylalanine, tyrosine and tryptophan biosynthesis in Streptococcus agalactiae serotype V (strain ATCC BAA-611 / 2603 V/R)
Subsystem of Path2Models BMID000000141805, a genome-scale metabolic model of Streptococcus agalactiae serotype V (strain ATCC BAA-611 / 2603 V/R). It holds 19 reactions and 19 genes.
The model assigns no subsystems; reactions are grouped by the KEGG pathway of their KEGG reaction, so a group may be only a fragment of its pathway. Arrows are two-way because the pipeline did not curate directions.

1. Phosphoenolpyruvate:D-erythrose-4-phosphate C-(1-carboxyvinyl)transferase (phosphate hydrolysing, 2-carboxy-2-oxoethyl-forming), EC 2.5.1.54, 4.1.2.15
   H2O + D-erythrose 4-phosphate(2-) + phosphoenolpyruvate <-> 7-phospho-2-dehydro-3-deoxy-D-arabino-heptonate + phosphate  (intracellular)
   Genes: SAG1686 or MetaCyc_GHVY_1782_MONOMER

2. 2-Dehydro-3-deoxy-D-arabino-heptonate 7-phosphate phosphate-lyase (cyclyzing), EC 4.2.3.4, 4.6.1.3
   (-)-3-dehydroquinate + phosphate <-> 7-phospho-2-dehydro-3-deoxy-D-arabino-heptonate  (intracellular)
   Genes: SAG1378 or MetaCyc_GHVY_1474_MONOMER

3. chorismate pyruvate-lyase (amino-accepting; anthranilate-forming), EC 4.1.3.27
   H(+) + anthranilate + H2O + pyruvate <-> NH4(+) + chorismate(2-)  (intracellular)
   Genes: SAG0462

4. 5-O-(1-Carboxyvinyl)-3-phosphoshikimate phosphate-lyase (chorismate-forming), EC 4.2.3.5
   chorismate(2-) + phosphate <-> 5-O-(1-carboxylatovinyl)-3-phosphonatoshikimate  (intracellular)
   Genes: SAG1377 or MetaCyc_GHVY_1473_MONOMER

5. Phosphoenolpyruvate:3-phosphoshikimate 5-O-(1-carboxyvinyl)-transferase, EC 2.5.1.19
   3-phosphoshikimate + phosphoenolpyruvate <-> 5-O-(1-carboxylatovinyl)-3-phosphonatoshikimate + phosphate  (intracellular)
   Genes: SAG0630 or MetaCyc_GHVY_721_MONOMER

6. Chorismate pyruvate-lyase (amino-accepting), EC 4.1.3.27
   H(+) + anthranilate + pyruvate + L-glutamate <-> chorismate(2-) + L-glutamine zwitterion  (intracellular)
   Genes: SAG0462 or MetaCyc_GHVY_552_MONOMER

7. Chorismate pyruvatemutase, EC 5.4.99.5
   chorismate(2-) <-> prephenate  (intracellular)
   Genes: SAG0540

8. ATP:shikimate 3-phosphotransferase, EC 2.7.1.71
   H(+) + 3-phosphoshikimate + ADP <-> ATP + shikimate  (intracellular)
   Genes: SAG0631 or MetaCyc_GHVY_722_MONOMER

9. Shikimate:NADP+ 3-oxidoreductase, EC 1.1.1.25, 1.1.1.282
   H(+) + NADPH + 3-Dehydroshikimate <-> NADP(+) + shikimate  (intracellular)
   Genes: SAG1680 or MetaCyc_GHVY_1776_MONOMER

10. Shikimate:pyrroloquinoline-quinone 3-oxidoreductase, EC 1.1.5.8, 1.1.99.25
   3-Dehydroshikimate + pyrroloquinoline quinol(3-) <-> pyrroloquinoline quinone + shikimate  (intracellular)
   Genes: SAG1680

11. shikimate:NAD+ 3-oxidoreductase, EC 1.1.1.-, 1.1.1.25, 1.1.1.282
   H(+) + NADH(2-) + 3-Dehydroshikimate <-> shikimate + NAD(+)  (intracellular)
   Genes: SAG1680

12. 3-Dehydroquinate hydro-lyase, EC 4.2.1.10
   H2O + 3-Dehydroshikimate <-> (-)-3-dehydroquinate  (intracellular)
   Genes: SAG1379 or MetaCyc_GHVY_1475_MONOMER

13. L-serine hydro-lyase (adding indole; L-tryptophan-forming), EC 4.2.1.122, 4.2.1.20
   H2O + L-tryptophan zwitterion <-> indole + L-serine  (intracellular)

14. (1S,2R)-1-C-(indol-3-yl)glycerol 3-phosphate D-glyceraldehyde-3-phosphate-lyase, EC 4.1.2.8, 4.2.1.20
   indole + D-glyceraldehyde 3-phosphate <-> (1S,2R)-1-C-(indol-3-yl)glycerol 3-phosphate(2-)  (intracellular)

15. 1-(2-Carboxyphenylamino)-1-deoxy-D-ribulose-5-phosphate carboxy-lyase(cyclizing), EC 4.1.1.48
   H(+) + 1-(2-carboxylatophenylamino)-1-deoxy-D-ribulose 5-phosphate(3-) <-> CO(2) + H2O + (1S,2R)-1-C-(indol-3-yl)glycerol 3-phosphate(2-)  (intracellular)

16. N-(5-Phospho-D-ribosyl)anthranilate:pyrophosphate phosphoribosyl-transferase, EC 2.4.2.18
   anthranilate + 5-phosphoribosyl diphosphate <-> diphosphate(3-) + N-(5-phosphonato-beta-D-ribosyl)anthranilate  (intracellular)
   Genes: MetaCyc_GHVY_552_MONOMER

17. N-(5-Phospho-beta-D-ribosyl)anthranilate ketol-isomerase, EC 5.3.1.24
   N-(5-phosphonato-beta-D-ribosyl)anthranilate <-> 1-(2-carboxylatophenylamino)-1-deoxy-D-ribulose 5-phosphate(3-)  (intracellular)
   Genes: MetaCyc_GHVY_552_MONOMER

18. L-Phenylalanine:2-oxoglutarate aminotransferase, EC 2.6.1.1, 2.6.1.24, 2.6.1.42, 2.6.1.5, 2.6.1.57, 2.6.1.58, 2.6.1.60, 2.6.1.7, 2.6.1.9
   2-oxoglutarate + L-phenylalanine <-> keto-phenylpyruvate + L-glutamate  (intracellular)
   Genes: MetaCyc_GHVY_615_MONOMER or MetaCyc_GHVY_53_MONOMER

19. L-tyrosine:2-oxoglutarate aminotransferase, EC 2.6.1.1, 2.6.1.5, 2.6.1.57, 2.6.1.9
   2-oxoglutarate + L-tyrosine zwitterion <-> 3-(4-hydroxyphenyl)pyruvate + L-glutamate  (intracellular)

Genes: SAG1686, MetaCyc_GHVY_1782_MONOMER, SAG1377, MetaCyc_GHVY_1473_MONOMER, SAG0462, MetaCyc_GHVY_552_MONOMER, SAG0540, SAG0630, MetaCyc_GHVY_721_MONOMER, SAG0631, MetaCyc_GHVY_722_MONOMER, SAG1680, MetaCyc_GHVY_1776_MONOMER, SAG1379, MetaCyc_GHVY_1475_MONOMER, SAG1378, MetaCyc_GHVY_1474_MONOMER, MetaCyc_GHVY_615_MONOMER, MetaCyc_GHVY_53_MONOMER